Microcystis_aeruginosa_DIANCHI905_net_KBase_model (jackmeersman/ComputationalBiologyResearch): Exchange and demand reactions
Organism: Microcystis aeruginosa FACHB-905 = DIANCHI905
73 reactions.

Boundary reactions, extracellular_0, both ways: H+; Pb; L-alanylglycine; ala-L-Thr-L; ala-L-glu-L; Cd2+; H2O; L-Glutamate; Na+; Ca2+; Cu2+; L-Leucine; Cys-Gly; NH3; hexanesulfonate; Fe2+; Gly-Met; Phosphate; Zn2+; ala-L-asp-L; ethanesulfonate; Taurine; Gly-Phe; Spermidine; Gly-Cys; Putrescine; Gly-Gln; Citrate; fe3; Mg; K+; L-Lactate; Arsenate; Isethionate; butanesulfonate; BET; Gly-Tyr; Sulfate; L-Proline; Co2+; Cl-; Hg2+; Ala-Leu; L-Cysteate; gly-asp-L; Fe(III)dicitrate; MOPS; Sulfoacetate; gly-pro-L; H2S2O3; Gly-Leu; L-Isoleucine; BIOT; Mn2+; O2; gly-glu-L; methanesulfonate; Ala-Gln; Arsenite; L-Glutamine; met-L-ala-L; L-Valine; gly-asn-L; Ala-His; CO2; Myristic acid; 4-Hydroxybenzoate; meso-2,6-Diaminopimelate; Folate; Thiamine phosphate; ocdca.

Boundary reactions, cytosol_0, both ways: glycogen(n-1); Biomass.